One subsystem of Lactobacillus plantarum strain L. plantarum A6 (Tjmoutinho/Lactobacillus), a genome-scale metabolic model of Lactiplantibacillus plantarum: 3 reactions and 3 genes.
The model file names no subsystems; reactions are grouped by the subsystem or pathway that their identifiers have in BiGG, VMH, KEGG or MetaCyc, so a group may be only a fragment of its pathway.

reaction | equation | compartment | EC | gene rule | PMID
GTP 7,8-8,9-dihydrolase | H2O + GTP => Formate + H+ + 7,8-Dihydroneopterin 3'-triphosphate | cytosol | 3.5.4.16 | 1590_._625_._peg_._2874 or (1590_._625_._peg_._2908 or 1590_._625_._peg_._3437) | -
1,4-dihydroxy-2-naphthoate octaprenyltransferase | 1-4-Dihydroxy-2-naphthoate + Farnesylfarnesylgeraniol => CO2 + PPi + 2-Demethylmenaquinol 8 | cytosol | 2.5.1.74 | - | -
S-adenosylmethione:2-demthylmenaquinole methyltransferase (menaquinone 8) | S-Adenosyl-L-methionine + 2-Demethylmenaquinol 8 => S-Adenosyl-homocysteine + H+ + Menaquinol 8 | cytosol | 2.1.1.163 | - | -

Subsystem: superpathway of chorismate metabolism